A KEGG organism pathway
Organism: Rhodococcus sp. P1Y (Prokaryotes > Bacteria > Actinomycetota > Rhodococcus)
Genes are placed on KEGG's reference pathway by orthology. The organism may not use every step.

Reaction sequence 1:
1. Pyruvate => (S)-2-Acetolactate. (S)-2-Acetolactate + CO2 <=> 2 Pyruvate (R00226, EC 2.2.1.6). Catalysed by acetolactate synthase I/II/III large subunit: D8W71_11635, D8W71_14710, D8W71_21035; acetolactate synthase I/III small subunit: ilvN (D8W71_14715).
2. (S)-2-Acetolactate <=> 3-Hydroxy-3-methyl-2-oxobutanoic acid (R05071, EC 1.1.1.86). Catalysed by ketol-acid reductoisomerase: ilvC (D8W71_14720).
3. 3-Hydroxy-3-methyl-2-oxobutanoic acid <=> (R)-2,3-Dihydroxy-3-methylbutanoate. (R)-2,3-Dihydroxy-3-methylbutanoate + NADP+ <=> 3-Hydroxy-3-methyl-2-oxobutanoic acid + NADPH + H+ (R04440, EC 1.1.1.86). Catalysed by ketol-acid reductoisomerase: ilvC.
* Alternative to steps 2-3: (S)-2-Acetolactate => (R)-2,3-Dihydroxy-3-methylbutanoate. (R)-2,3-Dihydroxy-3-methylbutanoate + NADP+ <=> (S)-2-Acetolactate + NADPH + H+ (R04439, EC 1.1.1.86). Catalysed by ketol-acid reductoisomerase: ilvC.
4. (R)-2,3-Dihydroxy-3-methylbutanoate => 3-Methyl-2-oxobutanoic acid. (R)-2,3-Dihydroxy-3-methylbutanoate <=> 3-Methyl-2-oxobutanoic acid + H2O (R04441, EC 4.2.1.9). Catalysed by dihydroxy-acid dehydratase: ilvD (D8W71_05145), D8W71_06695, D8W71_14700.
5. 3-Methyl-2-oxobutanoic acid => L-Valine. L-Valine + 2-Oxoglutarate <=> 3-Methyl-2-oxobutanoic acid + L-Glutamate (R01214, EC 2.6.1.42). Catalysed by branched-chain amino acid aminotransferase: D8W71_02970, D8W71_19010.
6. New starting compound: 2-Oxobutanoate => (S)-2-Aceto-2-hydroxybutanoate. Pyruvate + 2-Oxobutanoate <=> (S)-2-Aceto-2-hydroxybutanoate + CO2 (R08648, EC 2.2.1.6). Catalysed by acetolactate synthase I/II/III large subunit: D8W71_11635, D8W71_14710, D8W71_21035; acetolactate synthase I/III small subunit: ilvN.
7. (S)-2-Aceto-2-hydroxybutanoate <=> (R)-3-Hydroxy-3-methyl-2-oxopentanoate (R05069, EC 1.1.1.86). Catalysed by ketol-acid reductoisomerase: ilvC.
8. (R)-3-Hydroxy-3-methyl-2-oxopentanoate <=> (R)-2,3-Dihydroxy-3-methylpentanoate. (R)-2,3-Dihydroxy-3-methylpentanoate + NADP+ <=> (R)-3-Hydroxy-3-methyl-2-oxopentanoate + NADPH + H+ (R05068, EC 1.1.1.86). Catalysed by ketol-acid reductoisomerase: ilvC.
9. (R)-2,3-Dihydroxy-3-methylpentanoate => (S)-3-Methyl-2-oxopentanoic acid. (R)-2,3-Dihydroxy-3-methylpentanoate <=> (S)-3-Methyl-2-oxopentanoic acid + H2O (R05070, EC 4.2.1.9). Catalysed by dihydroxy-acid dehydratase: ilvD, D8W71_06695, D8W71_14700.
10. (S)-3-Methyl-2-oxopentanoic acid => L-Isoleucine. L-Isoleucine + 2-Oxoglutarate <=> (S)-3-Methyl-2-oxopentanoic acid + L-Glutamate (R02199, EC 2.6.1.42). Catalysed by branched-chain amino acid aminotransferase: D8W71_02970, D8W71_19010.

Reaction sequence 2:
1. 3-Methyl-2-oxobutanoic acid + Acetyl-CoA => alpha-Isopropylmalate. alpha-Isopropylmalate + CoA <=> Acetyl-CoA + 3-Methyl-2-oxobutanoic acid + H2O (R01213, EC 2.3.3.13). Catalysed by 2-isopropylmalate synthase: leuA (D8W71_00860), D8W71_05350.
2. alpha-Isopropylmalate <=> (2R,3S)-3-Isopropylmalate. alpha-Isopropylmalate <=> 2-Isopropylmaleate + H2O (R03968, EC 4.2.1.33). Catalysed by 3-isopropylmalate/(R)-2-methylmalate dehydratase large subunit: leuC (D8W71_14780); 3-isopropylmalate/(R)-2-methylmalate dehydratase small subunit: leuD (D8W71_14785). Then: (2R,3S)-3-Isopropylmalate <=> 2-Isopropylmaleate + H2O (R04001, EC 4.2.1.33). Catalysed by 3-isopropylmalate/(R)-2-methylmalate dehydratase large subunit: leuC; 3-isopropylmalate/(R)-2-methylmalate dehydratase small subunit: leuD.
3. (2R,3S)-3-Isopropylmalate => 4-Methyl-2-oxopentanoate. (2R,3S)-3-Isopropylmalate + NAD+ <=> (2S)-2-Isopropyl-3-oxosuccinate + NADH + H+ (R04426, EC 1.1.1.85). Catalysed by 3-isopropylmalate dehydrogenase: D8W71_14730, D8W71_18255, D8W71_22015. Then: 4-Methyl-2-oxopentanoate + CO2 <=> (2S)-2-Isopropyl-3-oxosuccinate (R01652). Non-enzymatic.

Reaction sequence 3 (genes listed for only part of it):
1. Pyruvate => (R)-2-Methylmalate. Reaction R07399. No gene is listed for this step.
2. (R)-2-Methylmalate => 2-Methylmaleate. (R)-2-Methylmalate <=> 2-Methylmaleate + H2O (R03896, EC 4.2.1.35). Catalysed by 3-isopropylmalate/(R)-2-methylmalate dehydratase large subunit: leuC; 3-isopropylmalate/(R)-2-methylmalate dehydratase small subunit: leuD.
3. 2-Methylmaleate => D-erythro-3-Methylmalate. 2-Methylmaleate + H2O <=> D-erythro-3-Methylmalate (R03898, EC 4.2.1.35). Catalysed by 3-isopropylmalate/(R)-2-methylmalate dehydratase large subunit: leuC; 3-isopropylmalate/(R)-2-methylmalate dehydratase small subunit: leuD.
4. D-erythro-3-Methylmalate => 2-Oxobutanoate. 2-Oxobutanoate + CO2 + NADH + H+ <=> D-erythro-3-Methylmalate + NAD+ (R00994, EC 1.1.1.85). Catalysed by 3-isopropylmalate dehydrogenase: D8W71_14730, D8W71_18255, D8W71_22015.

Further reactions:
* L-Threonine => 2-Oxobutanoate. L-Threonine <=> 2-Oxobutanoate + Ammonia (R00996, EC 4.3.1.19). Catalysed by threonine dehydratase: ilvA (D8W71_18610), D8W71_24410.
* 3-Methyl-2-oxobutanoic acid <=> L-Valine. L-Valine + Pyruvate <=> 3-Methyl-2-oxobutanoic acid + L-Alanine (R01215, EC 2.6.1.66). Catalysed by alanine-synthesizing transaminase: D8W71_07370.
* 3-Methyl-2-oxobutanoic acid => L-Valine. L-Valine + H2O + NAD+ <=> 3-Methyl-2-oxobutanoic acid + Ammonia + NADH + H+ (R01434, EC 1.4.1.9). Catalysed by leucine dehydrogenase: D8W71_07730.
* (S)-3-Methyl-2-oxopentanoic acid => L-Isoleucine. L-Isoleucine + NAD+ + H2O <=> (S)-3-Methyl-2-oxopentanoic acid + Ammonia + NADH + H+ (R02196, EC 1.4.1.9). Catalysed by leucine dehydrogenase: D8W71_07730.
* L-Leucine <=> 4-Methyl-2-oxopentanoate. L-Leucine + H2O + NAD+ <=> 4-Methyl-2-oxopentanoate + Ammonia + NADH + H+ (R01088, EC 1.4.1.9). Catalysed by leucine dehydrogenase: D8W71_07730.
* L-Leucine <=> 4-Methyl-2-oxopentanoate. L-Leucine + 2-Oxoglutarate <=> 4-Methyl-2-oxopentanoate + L-Glutamate (R01090, EC 2.6.1.42). Catalysed by branched-chain amino acid aminotransferase: D8W71_02970, D8W71_19010.

Compounds on the reference map, across all species:
Pyruvate; Acetyl-CoA; 2-Oxobutanoate; L-Leucine; 3-Methyl-2-oxobutanoic acid; L-Valine; L-Threonine; 4-Methyl-2-oxopentanoate; L-Isoleucine; (S)-3-Methyl-2-oxopentanoic acid; 2-Methylmaleate; alpha-Isopropylmalate; (R)-2-Methylmalate; 2-Isopropylmaleate; 3-Hydroxy-3-methyl-2-oxobutanoic acid; (2S)-2-Isopropyl-3-oxosuccinate; (R)-2,3-Dihydroxy-3-methylbutanoate; (2R,3S)-3-Isopropylmalate; (S)-2-Aceto-2-hydroxybutanoate; (R)-2,3-Dihydroxy-3-methylpentanoate; (S)-2-Acetolactate; D-erythro-3-Methylmalate; (R)-3-Hydroxy-3-methyl-2-oxopentanoate

The pathway described above: Valine, leucine and isoleucine biosynthesis - Rhodococcus sp. P1Y
KEGG pathway rhop00290
Class: Metabolism > Amino acid metabolism

Modules complete in this genome:
* Valine/isoleucine biosynthesis, pyruvate => valine / 2-oxobutanoate => isoleucine (M00019)
* Isoleucine biosynthesis, threonine => 2-oxobutanoate => isoleucine (M00570)
* Leucine biosynthesis, 2-oxoisovalerate => 2-oxoisocaproate (M00432)

Related pathways:
* Glycine, serine and threonine metabolism; Valine, leucine and isoleucine degradation; Pyruvate metabolism
